De Novo Triacylglycerol Biosynthesis TG(a-25:0/i-18:0/i-17:0) (SMP0147186)

Organism: Mus musculus
Category: Metabolite Pathway / Metabolic

Description
A triglyceride (TG, triacylglycerol, TAG, or triacylglyceride) is an ester derived from glycerol and three fatty acids. Triglycerides are the main constituents of body fat in humans and other animals, as well as vegetable fat. They are also present in the blood to enable the bidirectional transference of adipose fat and blood glucose from the liver, and are a major component of human skin oils. (Wikipedia) De novo biosynthesis of triglycerides is also known as the phosphatidic acid pathway, and it is mainly associated with the liver and adipose tissue. All membrane-localized enzymes are coloured dark green in the image. First, dihydroxyacetone phosphate (or glycerone phosphate) from glycolysis is used by the cytosolic enzyme glycerol-3-phosphate dehydrogenase [NAD(+)] to synthesize sn-glycerol 3-phosphate. Second, the mitochondrial outer membrane enzyme glycerol-3-phosphate acyltransferase esterifies an acyl-group to the sn-1 position of sn-glycerol 3-phosphate to form 1-acyl-sn-glycerol 3-phosphate (lysophosphatidic acid or LPA). The next three steps are localized to the endoplasmic reticulum membrane. The enzyme 1-acyl-sn-glycerol-3-phosphate acyltransferase converts LPA into phosphatidic acid (1,2-diacyl-sn-glycerol 3-phosphate) by esterifying an acyl-group to the sn-2 position of the glycerol backbone. Next, magnesium-dependent phosphatidate phosphatase catalyzes the conversion of phosphatidic acid into diacylglycerol. Last, the enzyme diacylglycerol O-acyltransferase synthesizes triacylglycerol from diacylglycerol and a fatty acyl-CoA.

Reactions among these elements
1. Dihydroxyacetone phosphate + NADH => Glycerol 3-phosphate + NAD; catalysed by Glycerol-3-phosphate dehydrogenase [NAD(+)], cytoplasmic (Gpd1)
2. Anteisopentacosanoyl-CoA + Glycerol 3-phosphate => Coenzyme A + LysoPA(a-25:0/0:0); catalysed by Glycerol-3-phosphate acyltransferase (Gpam)
3. LysoPA(a-25:0/0:0) + Isooctadecanoyl-CoA => Coenzyme A + PA(a-25:0/i-18:0); catalysed by 1-Acyl-sn-glycerol-3-phosphate acyltransferase (Agpat2)
4. PA(a-25:0/i-18:0) + Water => DG(a-25:0/i-18:0/0:0) + Phosphate; catalysed by Phosphatidate phosphatase (Lpin1)
5. DG(a-25:0/i-18:0/0:0) + Isoheptadecanoyl-CoA => TG(a-25:0/i-18:0/i-17:0) + Coenzyme A; catalysed by Diacylglycerol O-acyltransferase

Proteins
Glycerol-3-phosphate dehydrogenase [NAD(+)], cytoplasmic (Gpd1, P13707)

Metabolites
Anteisopentacosanoyl-CoA; Coenzyme A; DG(a-25:0/i-18:0/0:0); Dihydroxyacetone phosphate; Glycerol 3-phosphate; Hydrogen Ion; Isoheptadecanoyl-CoA; Isooctadecanoyl-CoA; LysoPA(a-25:0/0:0); NAD; NADH; PA(a-25:0/i-18:0); Phosphate; TG(a-25:0/i-18:0/i-17:0); Water

References
PMID 3027100, PMID 3755721, PMID 3015943, PMID 1721057, PMID 16682971, PMID 16141072, PMID 9299423, PMID 14656967, PMID 15367102, PMID 11792863, PMID 11138012, PMID 9789033